Galactose metabolism in Caldicellulosiruptor saccharolyticus (strain ATCC 43494 / DSM 8903)
Subsystem of Path2Models BMID000000140266, a genome-scale metabolic model of Caldicellulosiruptor saccharolyticus (strain ATCC 43494 / DSM 8903). It holds 27 reactions and 22 genes.
The model assigns no subsystems; reactions are grouped by the KEGG pathway of their KEGG reaction, so a group may be only a fragment of its pathway. Arrows are two-way because the pipeline did not curate directions.

1. ATP:alpha-D-glucose 6-phosphotransferase (MNXR14890_i), EC 2.7.1.1, 2.7.1.2
   H(+) + alpha-D-glucose 6-phosphate(2-) + ADP <-> ATP + alpha-D-glucose  (intracellular)
   Genes: Csac_0778
   KEGG R01786

2. Lactose galactohydrolase (MNXR35625_i), EC 3.2.1.108, 3.2.1.23
   H2O + lactose <-> D-galactopyranose + alpha-D-glucose  (intracellular)
   Genes: Csac_0362
   KEGG R01678, R06098

3. alpha-D-Glucose 6-phosphate phosphohydrolase (MNXR14892_i), EC 3.1.3.9
   H2O + alpha-D-glucose 6-phosphate(2-) <-> phosphate + alpha-D-glucose  (intracellular)
   Genes: Csac_0778
   KEGG R01788

4. R03634 (MNXR35877_i), EC 3.2.1.22
   raffinose + D-galactopyranose <-> stachyose + H2O  (intracellular)
   Genes: Csac_1118 or Csac_1562
   KEGG R03634, R06152

5. R05549 (MNXR59878_i), EC 3.2.1.22
   melibiose + D-galactopyranose <-> manninotriose + H2O  (intracellular)
   Genes: Csac_1118 or Csac_1562
   KEGG R05549, R06096

6. Raffinose galactohydrolase (MNXR32322_i), EC 3.2.1.22
   H2O + raffinose <-> sucrose + D-galactopyranose  (intracellular)
   Genes: Csac_1118 or Csac_1562
   KEGG R01103, R06070

7. Galactosylglycerol galactohydrolase (MNXR31560_i), EC 3.2.1.22
   H2O + 3-beta-D-galactosyl-sn-glycerol <-> alditol + D-galactopyranose  (intracellular)
   Genes: Csac_1118 or Csac_1562
   KEGG R01104

8. Epimelibiose galactohydrolase (MNXR31168_i), EC 3.2.1.22
   H2O + Epimelibiose <-> D-mannopyranose + D-galactopyranose  (intracellular)
   Genes: Csac_1118 or Csac_1562
   KEGG R01329, R06142

9. Melibiitol galactohydrolase (MNXR55703_i), EC 3.2.1.22
   H2O + 1-O-β-D-glucopyranosyl-D-mannitol <-> D-glucitol + D-galactopyranose  (intracellular)
   Genes: Csac_1118 or Csac_1562
   KEGG R02926

10. 3-O-alpha-D-Galactosyl-1D-myo-inositol galactohydrolase (MNXR31508_i), EC 3.2.1.22
   H2O + alpha-D-galactosyl-(1->3)-1D-myo-inositol <-> myo-inositol + D-galactopyranose  (intracellular)
   Genes: Csac_1118 or Csac_1562
   KEGG R01194, R06093

11. ATP:D-galactose 1-phosphotransferase (MNXR32659_i), EC 2.7.1.6
   H(+) + alpha-D-galactose 1-phosphate(2-) + ADP <-> ATP + D-galactopyranose  (intracellular)
   Genes: Csac_1511
   KEGG R01092

12. Galactan galactohydrolase (MNXR59222_i), EC 3.2.1.23
   H2O + galactan <-> galactan + D-galactopyranose  (intracellular)
   Genes: Csac_0362 or Csac_1018
   KEGG R01105, R06202

13. melibiose galactohydrolase (MNXR31035_i), EC 3.2.1.20, 3.2.1.22
   melibiose + H2O <-> D-glucopyranose + D-galactopyranose  (intracellular)
   Genes: Csac_1118 or Csac_1562
   KEGG R01101, R06091

14. sucrose glucohydrolase (MNXR55928_i), EC 3.2.1.10, 3.2.1.20, 3.2.1.26, 3.2.1.48
   sucrose + H2O <-> beta-D-fructofuranose + D-glucopyranose  (intracellular)
   Genes: Csac_2428
   KEGG R00801, R06087

15. UTP:alpha-D-glucose-1-phosphate uridylyltransferase (MNXR37123_i), EC 2.7.7.9
   H(+) + diphosphate(3-) + UDP-D-glucose(2-) <-> H(+) + UTP (3-) + alpha-D-glucose 1-phosphate(2-)  (intracellular)
   Genes: Csac_1600 or MetaCyc_GJ17_1638_MONOMER
   KEGG R00289

16. UDP-glucose:alpha-D-galactose-1-phosphate uridylyltransferase (MNXR56013_i), EC 2.7.7.12
   alpha-D-galactose 1-phosphate(2-) + UDP-D-glucose(2-) <-> alpha-D-glucose 1-phosphate(2-) + UDP-alpha-D-galactose  (intracellular)
   Genes: Csac_1510 or MetaCyc_GJ17_1547_MONOMER
   KEGG R00955

17. alpha-D-Glucose 1-phosphate 1,6-phosphomutase (MNXR34277_i), EC 5.4.2.10, 5.4.2.2, 5.4.2.5, 5.4.2.6, 5.4.2.8
   alpha-D-glucose 6-phosphate(2-) <-> alpha-D-glucose 1-phosphate(2-)  (intracellular)
   Genes: MetaCyc_GJ17_2351_MONOMER
   KEGG R00959

18. UDP-glucose 4-epimerase (MNXR55998_i), EC 5.1.3.2
   UDP-D-glucose(2-) <-> UDP-alpha-D-galactose  (intracellular)
   Genes: Csac_1512 or Csac_1597 or MetaCyc_GJ17_1549_MONOMER
   KEGG R00291

19. UTP:alpha-D-galactose-1-phosphate uridylyltransferase (MNXR55540_i), EC 2.7.7.10
   H(+) + diphosphate(3-) + UDP-alpha-D-galactose <-> H(+) + UTP (3-) + alpha-D-galactose 1-phosphate(2-)  (intracellular)
   Genes: Csac_1510
   KEGG R00502

20. UTP:D-Tagatose 6-phosphate 1-phosphotransferase (MNXR59464_i), EC 2.7.1.11
   2 H(+) + D-tagatose 1,6-bisphosphate + UDP <-> UTP (3-) + D-tagatofuranose 6-phosphate(2-)  (intracellular)
   Genes: Csac_1830 or Csac_2366
   KEGG R03238

21. ATP:D-tagatose-6-phosphate 1-phosphotransferase (MNXR4173_i), EC 2.7.1.11, 2.7.1.144, 2.7.1.145, 2.7.1.56
   H(+) + D-tagatose 1,6-bisphosphate + ADP <-> ATP + D-tagatofuranose 6-phosphate(2-)  (intracellular)
   Genes: Csac_1830 or Csac_2366 or MetaCyc_GJ17_2497_MONOMER
   KEGG R03236

22. CTP:D-Tagatose 6-phosphate 1-phosphotransferase (MNXR59463_i), EC 2.7.1.11
   2 H(+) + D-tagatose 1,6-bisphosphate + CDP <-> CTP(3-) + D-tagatofuranose 6-phosphate(2-)  (intracellular)
   Genes: Csac_1830 or Csac_2366
   KEGG R03237

23. ITP:D-Tagatose 6-phosphate 1-phosphotransferase (MNXR59465_i), EC 2.7.1.11
   2 H(+) + D-tagatose 1,6-bisphosphate + IDP <-> ITP(3-) + D-tagatofuranose 6-phosphate(2-)  (intracellular)
   Genes: Csac_1830 or Csac_2366
   KEGG R03239

24. D-Galactose 6-phosphate ketol-isomerase (MNXR55526_i), EC 5.3.1.26
   D-tagatofuranose 6-phosphate(2-) <-> D-galactose 6-phosphate  (intracellular)
   Genes: MetaCyc_GJ17_1228_MONOMER
   KEGG R03240

25. Lactose 6-phosphate 6-phosphogalactohydrolase (MNXR59466_i), EC 3.2.1.85
   H2O + lactose 6-phosphate <-> beta-D-glucose + D-galactose 6-phosphate  (intracellular)
   Genes: MetaCyc_GJ17_1118_MONOMER
   KEGG R03256, R06110

26. D-tagatose 1,6-bisphosphate D-glyceraldehyde-3-phosphate-lyase (glycerone-phosphate-forming) (MNXR5031_i), EC 4.1.2.40
   D-tagatose 1,6-bisphosphate <-> D-glyceraldehyde 3-phosphate + glycerone phosphate  (intracellular)
   Genes: MetaCyc_GJ17_1217_MONOMER
   KEGG R01069

27. N-acetyl-D-galactosamine 6-phosphate amidohydrolase (MNXR59797_i), EC 3.5.1.25
   H2O + N-acetyl-D-galactosamine 6-phosphate <-> acetate + D-galactosamine 6-phosphate  (intracellular)
   Genes: MetaCyc_GJ17_2592_MONOMER
   KEGG R05168